SRR9219825.asm1 (Gibbons-Lab/2021_microbiome_course_data): Anaplerotic Reactions
Organism: an organism or community that the file does not name
3 reactions and 4 genes.
The model file names no subsystems; reactions are grouped by the subsystem or pathway that their identifiers have in BiGG, VMH, KEGG or MetaCyc, so a group may be only a fragment of its pathway.

- H2O + Diphosphate -> H+ + 2 Phosphate in the cytosol. Inorganic diphosphatase (EC 3.6.1.1), encoded by k141_20_179 or k141_20_362 or k141_59_43.
- H2O + Inorganic triphosphate -> H+ + Phosphate + Diphosphate in the cytosol. Inorganic triphosphatase (EC 3.6.1.25), encoded by k141_20_362.
- CO2 + H2O + Phosphoenolpyruvate -> H+ + Oxaloacetate + Phosphate in the cytosol. Phosphoenolpyruvate carboxylase (EC 4.1.1.31), encoded by k141_61_40.